De Novo Triacylglycerol Biosynthesis TG(18:1(11Z)/18:4(6Z,9Z,12Z,15Z)/18:3(6Z,9Z,12Z)) (SMP0154926)

Organism: Bos taurus
Category: Metabolite Pathway / Metabolic
Propagated by homology from SMP0022054

Summary
A triglyceride (TG, triacylglycerol, TAG, or triacylglyceride) is an ester derived from glycerol and three fatty acids. Triglycerides are the main constituents of body fat in humans and other animals, as well as vegetable fat. They are also present in the blood to enable the bidirectional transference of adipose fat and blood glucose from the liver, and are a major component of human skin oils. (Wikipedia) De novo biosynthesis of triglycerides is also known as the phosphatidic acid pathway, and it is mainly associated with the liver and adipose tissue. All membrane-localized enzymes are coloured dark green in the image. First, dihydroxyacetone phosphate (or glycerone phosphate) from glycolysis is used by the cytosolic enzyme glycerol-3-phosphate dehydrogenase [NAD(+)] to synthesize sn-glycerol 3-phosphate. Second, the mitochondrial outer membrane enzyme glycerol-3-phosphate acyltransferase esterifies an acyl-group to the sn-1 position of sn-glycerol 3-phosphate to form 1-acyl-sn-glycerol 3-phosphate (lysophosphatidic acid or LPA). The next three steps are localized to the endoplasmic reticulum membrane. The enzyme 1-acyl-sn-glycerol-3-phosphate acyltransferase converts LPA into phosphatidic acid (1,2-diacyl-sn-glycerol 3-phosphate) by esterifying an acyl-group to the sn-2 position of the glycerol backbone. Next, magnesium-dependent phosphatidate phosphatase catalyzes the conversion of phosphatidic acid into diacylglycerol. Last, the enzyme diacylglycerol O-acyltransferase synthesizes triacylglycerol from diacylglycerol and a fatty acyl-CoA.

Proteins
Glycerol-3-phosphate dehydrogenase [NAD(+)], cytoplasmic (GPD1, Q5EA88); Glycerol-3-phosphate dehydrogenase [NAD(+)], cytoplasmic (GPD1, Q2HJE6); Glycerol-3-phosphate acyltransferase; 1-acyl-sn-glycerol-3-phosphate acyltransferase

Genes in the diagram
GPAM, AGPAT1, LPIN1, DGAT1

Metabolites
cis-Vaccenoyl-CoA; Coenzyme A; DG(18:1(11Z)/18:4(6Z,9Z,12Z,15Z)/0:0); Dihydroxyacetone phosphate; Glycerol 3-phosphate; Hydrogen Ion; LysoPA(18:1(11Z)/0:0); NAD; NADH; PA(18:1(11Z)/18:4(6Z,9Z,12Z,15Z)); Phosphate; Stearidonoyl-CoA; TG(18:1(11Z)/18:4(6Z,9Z,12Z,15Z)/18:3(6Z,9Z,12Z)); Water; γ-Linolenoyl-CoA

Reactions among these elements
1. Dihydroxyacetone phosphate + NADH => Glycerol 3-phosphate + NAD; catalysed by Glycerol-3-phosphate dehydrogenase [NAD(+)], cytoplasmic (GPD1)
2. cis-Vaccenoyl-CoA + Glycerol 3-phosphate => Coenzyme A + LysoPA(18:1(11Z)/0:0); catalysed by Glycerol-3-phosphate acyltransferase (GNPAT), glycerol-3-phosphate acyltransferase
3. LysoPA(18:1(11Z)/0:0) + Stearidonoyl-CoA => Coenzyme A + PA(18:1(11Z)/18:4(6Z,9Z,12Z,15Z)); catalysed by 1-Acyl-sn-glycerol-3-phosphate acyltransferase (AGPAT1)
4. PA(18:1(11Z)/18:4(6Z,9Z,12Z,15Z)) + Water => DG(18:1(11Z)/18:4(6Z,9Z,12Z,15Z)/0:0) + Phosphate; catalysed by Phosphatidate phosphatase
5. DG(18:1(11Z)/18:4(6Z,9Z,12Z,15Z)/0:0) + γ-Linolenoyl-CoA => TG(18:1(11Z)/18:4(6Z,9Z,12Z,15Z)/18:3(6Z,9Z,12Z)) + Coenzyme A; catalysed by Diacylglycerol O-acyltransferase

References
PMID 16305752, PMID 16276094, PMID 11860120, PMID 19393038, PMID 11827942, PMID 12077321